Cofactor and Prosthetic Group Biosynthesis in Wolbachia endosymbiont of Trichogramma pretiosum wTpre
Subsystem of EMBL GEMs Wolbachia endosymbiont of Trichogramma pretiosum wTpre, a genome-scale metabolic model of Wolbachia endosymbiont of Trichogramma pretiosum wTpre. It holds 74 reactions and 50 genes.
The model file names no subsystems; reactions are grouped by the subsystem or pathway that their identifiers have in BiGG, VMH, KEGG or MetaCyc, so a group may be only a fragment of its pathway.

1. Acyl-carrier protein synthase, EC 2.7.8.7
   Apoprotein + CoA -> Acyl carrier protein + H+ + Adenosine 3',5'-bisphosphate  (cytosol)
   Genes: WP_068651238.1

2. Biotin synthase, EC 2.8.1.6
   Dethiobiotin + 2 Sulfur <-> Biotin + Hydrogen sulfide  (cytosol)

3. Chorismate pyruvate lyase, EC 4.1.3.40
   Chorismate -> 4-Hydroxybenzoate + Pyruvate  (cytosol)

4. Hydroxybenzoate octaprenyltransferase, EC 2.5.1.39
   4-Hydroxybenzoate + All-trans-Octaprenyl diphosphate -> 3-Octaprenyl-4-hydroxybenzoate + Diphosphate  (cytosol)
   Genes: WP_068651202.1

5. Octaprenyl-hydroxybenzoate decarboxylase, EC 4.1.1.98
   3-Octaprenyl-4-hydroxybenzoate + H+ -> 2-Octaprenylphenol + CO2  (cytosol)
   Genes: WP_068651101.1 or WP_068652299.1 or (WP_068651101.1 and WP_068652299.1)

6. 2-Octaprenylphenol hydroxylase
   2-Octaprenylphenol + 0.5 O2 -> 2-Octaprenyl-6-hydroxyphenol  (cytosol)
   Genes: WP_068651404.1

7. 1-deoxy-D-xylulose 5-phosphate synthase, EC 2.2.1.7
   Glyceraldehyde 3-phosphate + H+ + Pyruvate -> CO2 + 1-deoxy-D-xylulose 5-phosphate  (cytosol)

8. 1-deoxy-D-xylulose reductoisomerase, EC 1.1.1.267
   1-deoxy-D-xylulose 5-phosphate + H+ + NADPH -> 2-C-methyl-D-erythritol 4-phosphate + NADP+  (cytosol)
   Genes: WP_068651251.1

9. 2-C-methyl-D-erythritol 4-phosphate cytidylyltransferase, EC 2.7.7.60
   2-C-methyl-D-erythritol 4-phosphate + CTP + H+ -> 4-(cytidine 5'-diphospho)-2-C-methyl-D-erythritol + Diphosphate  (cytosol)
   Genes: WP_068652217.1

10. 4-(cytidine 5'-diphospho)-2-C-methyl-D-erythritol kinase, EC 2.7.1.148
   4-(cytidine 5'-diphospho)-2-C-methyl-D-erythritol + ATP -> 2-phospho-4-(cytidine 5'-diphospho)-2-C-methyl-D-erythritol + ADP + H+  (cytosol)
   Genes: WP_068651362.1

11. 2-C-methyl-D-erythritol 2,4-cyclodiphosphate synthase, EC 4.6.1.12
   2-phospho-4-(cytidine 5'-diphospho)-2-C-methyl-D-erythritol -> 2-C-methyl-D-erythritol 2,4-cyclodiphosphate + CMP  (cytosol)
   Genes: WP_068652217.1

12. 2C-methyl-D-erythritol 2,4 cyclodiphosphate dehydratase
   2-C-methyl-D-erythritol 2,4-cyclodiphosphate + NADH -> 1-hydroxy-2-methyl-2-(E)-butenyl 4-diphosphate + H2O + NAD+  (cytosol)
   Genes: WP_068651445.1

13. 1-hydroxy-2-methyl-2-(E)-butenyl 4-diphosphate reductase (dmpp), EC 1.17.1.2
   H+ + 1-hydroxy-2-methyl-2-(E)-butenyl 4-diphosphate + NADH -> Dimethylallyl diphosphate + H2O + NAD+  (cytosol)
   Genes: WP_068651914.1 or WP_068652003.1

14. Dimethylallyltranstransferase, EC 2.5.1.1
   Dimethylallyl diphosphate + Isopentenyl diphosphate -> Geranyl diphosphate + Diphosphate  (cytosol)
   Genes: WP_068651091.1 or WP_068652660.1

15. Geranyltranstransferase, EC 2.5.1.10
   Geranyl diphosphate + Isopentenyl diphosphate -> Farnesyl diphosphate + Diphosphate  (cytosol)
   Genes: WP_068651091.1 or WP_068652660.1

16. Heme O synthase, EC 2.5.1.-
   Farnesyl diphosphate + H2O + Protoheme -> Heme O + Diphosphate  (cytosol)
   Genes: WP_068651283.1

17. Octaprenyl pyrophosphate synthase, EC 2.5.1.90
   Farnesyl diphosphate + 5 Isopentenyl diphosphate -> All-trans-Octaprenyl diphosphate + 5 Diphosphate  (cytosol)
   Genes: WP_068651091.1

18. 1,4-dihydroxy-2-naphthoate octaprenyltransferase
   1,4-Dihydroxy-2-naphthoate + All-trans-Octaprenyl diphosphate -> 2-Demethylmenaquinone 8 + CO2 + H+ + Diphosphate  (cytosol)

19. S-adenosylmethione:2-demethylmenaquinone methyltransferase
   2-Demethylmenaquinone 8 + S-Adenosyl-L-methionine -> S-Adenosyl-L-homocysteine + H+ + Menaquinone 8  (cytosol)
   Genes: WP_068651596.1

20. Undecaprenyl diphosphate synthase, EC 2.5.1, 2.5.1.31, 2.5.1.
   Farnesyl diphosphate + 8 Isopentenyl diphosphate -> 8 Diphosphate + Undecaprenyl diphosphate  (cytosol)
   Genes: WP_068651346.1

21. 1-hydroxy-2-methyl-2-(E)-butenyl 4-diphosphate reductase (ipdp), EC 1.17.1.2
   H+ + 1-hydroxy-2-methyl-2-(E)-butenyl 4-diphosphate + NADH -> H2O + Isopentenyl diphosphate + NAD+  (cytosol)
   Genes: WP_068651914.1 or WP_068652003.1

22. Pyridoxine 5'-phosphate synthase
   1-deoxy-D-xylulose 5-phosphate + NAD+ + O-Phospho-4-hydroxy-L-threonine -> CO2 + H+ + 2 H2O + NADH + Pyridoxine 5'-phosphate + Phosphate  (cytosol)

23. Pyridoxine 5'-phosphate oxidase, EC 1.4.3.5
   O2 + Pyridoxine 5'-phosphate -> Hydrogen peroxide + Pyridoxal 5'-phosphate  (cytosol)
   Genes: WP_068652098.1

24. Alanine transaminase
   L-Alanine + Pyridoxal 5'-phosphate -> Pyridoxamine 5'-phosphate + Pyruvate  (cytosol)

25. Pyridoxamine 5'-phosphate oxidase, EC 1.4.3.5
   H2O + O2 + Pyridoxamine 5'-phosphate -> Hydrogen peroxide + Ammonium + Pyridoxal 5'-phosphate  (cytosol)
   Genes: WP_068652098.1

26. 3,4-Dihydroxy-2-butanone-4-phosphate synthase, EC 4.1.99.12
   D-Ribulose 5-phosphate -> 3,4-dihydroxy-2-butanone 4-phosphate + Formate + H+  (cytosol)
   Genes: WP_068651629.1 or WP_068652574.1

27. Riboflavin synthase, EC 2.5.1.78
   4-(1-D-Ribitylamino)-5-aminouracil + 3,4-dihydroxy-2-butanone 4-phosphate -> 6,7-Dimethyl-8-(1-D-ribityl)lumazine + 2 H2O + Phosphate  (cytosol)
   Genes: WP_068651225.1

28. Riboflavin synthase, EC 2.5.1.9
   2 6,7-Dimethyl-8-(1-D-ribityl)lumazine -> 4-(1-D-Ribitylamino)-5-aminouracil + Riboflavin  (cytosol)
   Genes: WP_068651225.1 or WP_068651717.1

29. Riboflavin kinase, EC 2.7.1.26
   ATP + Riboflavin -> ADP + FMN + H+  (cytosol)
   Genes: WP_068651113.1

30. FMN adenylyltransferase, EC 2.7.7.2
   ATP + FMN + H+ -> FAD + Diphosphate  (cytosol)
   Genes: WP_068651113.1

31. Erythrose 4-phosphate dehydrogenase, EC 1.2.1.72
   D-Erythrose 4-phosphate + H2O + NAD+ <-> 4-Phospho-D-erythronate + 2 H+ + NADH  (cytosol)
   Genes: WP_068651388.1

32. Erythronate 4-phosphate (4per) dehydrogenase, EC 1.1.1.290
   4-Phospho-D-erythronate + NAD+ <-> H+ + NADH + 2-Oxo-3-hydroxy-4-phosphobutanoate  (cytosol)

33. O-Phospho-4-hydroxy-L-threonine:2-oxoglutarate aminotransferase, EC 2.6.1.52
   L-Glutamate + 2-Oxo-3-hydroxy-4-phosphobutanoate <-> 2-Oxoglutarate + O-Phospho-4-hydroxy-L-threonine  (cytosol)

34. Glutathione oxidoreductase, EC 1.8.1.7
   Oxidized glutathione + H+ + NADPH <-> 2 Reduced glutathione + NADP+  (cytosol)

35. GTP cyclohydrolase I, EC 3.5.4.16
   GTP + H2O -> 2-Amino-4-hydroxy-6-(erythro-1,2,3-trihydroxypropyl)dihydropteridine triphosphate + Formate + H+  (cytosol)

36. Dihydroneopterin triphosphate pyrophosphatase, EC 3.6.1.67
   2-Amino-4-hydroxy-6-(erythro-1,2,3-trihydroxypropyl)dihydropteridine triphosphate + H2O -> Dihydroneopterin monophosphate + H+ + Diphosphate  (cytosol)
   Genes: WP_068651794.1 or WP_068651866.1

37. Dihydroneopterin monophosphate dephosphorylase, EC 3.6.1.-
   Dihydroneopterin monophosphate + H2O -> Dihydroneopterin + Phosphate  (cytosol)
   Genes: WP_068651794.1 or WP_068651866.1

38. Dihydroneopterin aldolase reversible, EC 4.1.2.25
   Dihydroneopterin <-> 6-hydroxymethyl dihydropterin + Glycolaldehyde  (cytosol)
   Genes: WP_068651688.1 or WP_068652070.1

39. 6-hydroxymethyl-dihydropterin pyrophosphokinase, EC 2.7.6.3
   6-hydroxymethyl dihydropterin + ATP -> 6-hydroxymethyl-dihydropterin pyrophosphate + AMP + H+  (cytosol)

40. Dihydropteroate synthase, EC 2.5.1.15
   4-Aminobenzoate + 6-hydroxymethyl-dihydropterin pyrophosphate -> Dihydropteroate + Diphosphate  (cytosol)
   Genes: WP_068652067.1

41. Dihydrofolate synthase, EC 6.3.2.17
   ATP + Dihydropteroate + L-Glutamate -> ADP + 7,8-Dihydrofolate + H+ + Phosphate  (cytosol)
   Genes: WP_068652177.1

42. Dihydrofolate reductase, EC 1.5.1.3
   7,8-Dihydrofolate + H+ + NADPH <-> NADP+ + 5,6,7,8-Tetrahydrofolate  (cytosol)
   Genes: WP_068652065.1

43. GTP cyclohydrolase II (25drapp), EC 3.5.4.25
   GTP + 3 H2O -> 2,5-Diamino-6-(ribosylamino)-4-(3H)-pyrimidinone 5'-phosphate + Formate + 2 H+ + Diphosphate  (cytosol)
   Genes: WP_068651629.1

44. Diaminohydroxyphosphoribosylaminopryrimidine deaminase (25drapp), EC 3.5.4.26
   2,5-Diamino-6-(ribosylamino)-4-(3H)-pyrimidinone 5'-phosphate + H+ + H2O -> 5-Amino-6-(5'-phosphoribosylamino)uracil + Ammonium  (cytosol)
   Genes: WP_068652028.1

45. 5-amino-6-(5-phosphoribosylamino)uracil reductase, EC 1.1.1.193
   5-Amino-6-(5'-phosphoribosylamino)uracil + H+ + NADPH -> 5-Amino-6-(5'-phosphoribitylamino)uracil + NADP+  (cytosol)
   Genes: WP_068652028.1

46. Pyrimidine phosphatase, EC 3.1.3.-
   5-Amino-6-(5'-phosphoribitylamino)uracil + H2O -> 4-(1-D-Ribitylamino)-5-aminouracil + Phosphate  (cytosol)

47. Lipoyl(octanoyl) transferase
   H+ + Octanoyl-ACP (n-C8:0ACP) -> Acyl carrier protein + Octanoate (protein bound)  (cytosol)
   Genes: WP_068652342.1

48. Lipoate synthase
   [4Fe-4S] iron-sulfur cluster + 2 S-Adenosyl-L-methionine + H+ + NAD+ + Octanoate (protein bound) -> [2Fe-2S] iron-sulfur cluster + 2 5'-Deoxyadenosine + 2 Fe2+ + Lipoate (protein bound) + 2 L-Methionine + NADH  (cytosol)
   Genes: WP_068651576.1

49. Biotin synthase
   [2Fe-2S] iron-sulfur cluster + S-Adenosyl-L-methionine + Dethiobiotin -> [2Fe-1S] desulfurated iron-sulfur cluster + Biotin + 5'-Deoxyadenosine + H+ + L-Methionine  (cytosol)

50. ISC [2Fe-2S] regeneration
   [2Fe-1S] desulfurated iron-sulfur cluster + IscS with bound sulfur + IscU scaffold protein -> 4 H+ + IscS sulfur acceptor protein + IscU with bound [2Fe-2S] cluster  (cytosol)
   Genes: WP_068651515.1 and WP_068652059.1

51. ISC Cysteine desulfuration
   L-Cysteine + IscS sulfur acceptor protein -> L-Alanine + IscS with bound sulfur  (cytosol)
   Genes: WP_068652018.1 or WP_068652059.1

52. ISC [2Fe-2S] Synthesis II
   FADH2 + 2 Fe2+ + 2 IscS with bound sulfur + IscU with bound [2Fe-2S] cluster -> FAD + 6 H+ + 2 IscS sulfur acceptor protein + IscU with two bound [2Fe-2S] clusters  (cytosol)

53. ISC [4Fe-4S] Reduction
   FADH2 + 2 H+ + IscU with two bound [2Fe-2S] clusters -> FAD + IscU with bound [4Fe-4S] cluster  (cytosol)
   Genes: WP_068651515.1

54. ISC [4Fe-4S] Transfer
   4 H+ + IscU with bound [4Fe-4S] cluster -> [4Fe-4S] iron-sulfur cluster + IscU scaffold protein  (cytosol)
   Genes: WP_068651513.1 and WP_068651515.1

55. ISC [2Fe-2S] Transfer
   4 H+ + IscU with bound [2Fe-2S] cluster -> [2Fe-2S] iron-sulfur cluster + IscU scaffold protein  (cytosol)
   Genes: WP_068651513.1 and WP_068651515.1

56. 5'-deoxyadenosine nuclosidase
   5'-Deoxyadenosine + H2O -> 5'-deoxyribose + Adenine  (cytosol)

57. Ferrochelatase, EC 4.99.1.1
   Fe2+ + Protoporphyrin -> 2 H+ + Protoheme  (cytosol)
   Genes: WP_068652308.1

58. NAD diphosphatase, EC 3.6.1.9
   H2O + NAD+ -> AMP + 2 H+ + NMN  (cytosol)
   Genes: WP_068651155.1

59. Nicotinamide-nucleotide adenylyltransferase, EC 2.7.7.18
   ATP + H+ + NMN -> NAD+ + Diphosphate  (cytosol)

60. NAD kinase, EC 2.7.1.23
   ATP + NAD+ -> ADP + H+ + NADP+  (cytosol)
   Genes: WP_068651072.1

61. Naphthoate synthase, EC 4.1.3.36
   O-Succinylbenzoyl-CoA -> CoA + 1,4-Dihydroxy-2-naphthoate  (cytosol)

62. Pantetheine-phosphate adenylyltransferase, EC 2.7.7.3
   ATP + H+ + Pantetheine 4'-phosphate -> Dephospho-CoA + Diphosphate  (cytosol)
   Genes: WP_068651352.1

63. Dephospho-CoA kinase, EC 2.7.1.24
   ATP + Dephospho-CoA -> ADP + CoA + H+  (cytosol)
   Genes: WP_068651451.1

64. Thiamine kinase, EC 2.7.1.89
   ATP + Thiamin -> ADP + H+ + Thiamin monophosphate  (cytosol)

65. Thiamine-phosphate kinase, EC 2.7.4.16
   ATP + Thiamin monophosphate -> ADP + Thiamine diphosphate  (cytosol)

66. Coproporphyrinogen oxidase (O2 required), EC 1.3.3.3
   Coproporphyrinogen III + 2 H+ + O2 -> 2 CO2 + 2 H2O + Protoporphyrinogen IX  (cytosol)
   Genes: WP_068652209.1

67. Protoporphyrinogen oxidase (aerobic), EC 1.3.3.4
   1.5 O2 + Protoporphyrinogen IX -> 3 H2O + Protoporphyrin  (cytosol)
   Genes: WP_068651275.1 or WP_068652474.1

68. Glutamate-1-semialdehyde aminotransferase, EC 5.4.3.8
   L-Glutamate 1-semialdehyde <-> 5-Amino-4-oxopentanoate  (cytosol)

69. Porphobilinogen synthase, EC 4.2.1.24
   2 5-Amino-4-oxopentanoate -> H+ + 2 H2O + Porphobilinogen  (cytosol)
   Genes: WP_068651772.1

70. Hydroxymethylbilane synthase, EC 4.3.1.8
   H2O + 4 Porphobilinogen -> Hydroxymethylbilane + 4 Ammonium  (cytosol)
   Genes: WP_068651147.1

71. Uroporphyrinogen-III synthase, EC 4.2.1.75
   Hydroxymethylbilane -> H2O + Uroporphyrinogen III  (cytosol)

72. Uroporphyrinogen decarboxylase (uroporphyrinogen III), EC 4.1.1.37
   4 H+ + Uroporphyrinogen III -> 4 CO2 + Coproporphyrinogen III  (cytosol)
   Genes: WP_068652047.1

73. Glutamyl-tRNA reductase, EC 1.2.1.70
   L-Glutamyl-tRNA(Glu) + H+ + NADPH -> L-Glutamate 1-semialdehyde + NADP+ + TRNA (Glu)  (cytosol)

74. Glutamyl-tRNA synthetase, EC 6.1.1.24
   ATP + L-Glutamate + TRNA (Glu) -> AMP + L-Glutamyl-tRNA(Glu) + Diphosphate  (cytosol)
   Genes: WP_068651437.1 or WP_068652401.1

Genes: WP_068651238.1, WP_068651596.1, WP_068652028.1, WP_068651362.1, WP_068652209.1, WP_068651629.1, WP_068652574.1, WP_068652065.1, WP_068652177.1, WP_068651688.1, WP_068652070.1, WP_068652067.1, WP_068651091.1, WP_068652660.1, WP_068651914.1, WP_068652003.1, WP_068651794.1, WP_068651866.1, WP_068651451.1, WP_068651251.1, WP_068651388.1, WP_068652308.1, WP_068651113.1, WP_068651437.1, WP_068652401.1, WP_068651202.1, WP_068651283.1, WP_068651147.1, WP_068651515.1, WP_068652059.1, WP_068651513.1, WP_068652018.1, WP_068652342.1, WP_068651576.1, WP_068651445.1, WP_068652217.1, WP_068651155.1, WP_068651072.1, WP_068651101.1, WP_068652299.1, WP_068651404.1, WP_068652098.1, WP_068651772.1, WP_068651275.1, WP_068652474.1, WP_068651352.1, WP_068651225.1, WP_068651717.1, WP_068651346.1, WP_068652047.1